KBase model GCF_000199675.1: Valine, leucine and isoleucine degradation
Organism: Anaerolinea thermophila UNI-1
9 reactions and 4 genes.
The model file names no subsystems; reactions are grouped by the subsystem or pathway that their identifiers have in BiGG, VMH, KEGG or MetaCyc, so a group may be only a fragment of its pathway.

- 2-Oxoglutarate + L-Isoleucine <-> L-Glutamate + 3MOP in the cytosol. L-Isoleucine:2-oxoglutarate aminotransferase (EC 2.6.1.42), encoded by ANT_RS01660. KEGG R02199.
- 2-Oxoglutarate + L-Valine <-> L-Glutamate + 3-Methyl-2-oxobutanoate in the cytosol. L-Valine:2-oxoglutarate aminotransferase (EC 2.6.1.42, 2.6.1.6), encoded by ANT_RS01660. KEGG R01214.
- 2-Oxoglutarate + L-Leucine <-> L-Glutamate + 4MOP in the cytosol. L-Leucine:2-oxoglutarate aminotransferase (EC 2.6.1.42, 2.6.1.6, 2.6.1.67), encoded by ANT_RS01660. KEGG R01090.
- L-methylmalonyl-CoA <-> D-methylmalonyl-CoA in the cytosol. Methylmalonyl-CoA epimerase (EC 5.1.99.1), encoded by ANT_RS01340. KEGG R02765.
- L-methylmalonyl-CoA <-> Succinyl-CoA in the cytosol. (R)-Methylmalonyl-CoA CoA-carbonylmutase (EC 5.4.99.2), encoded by ANT_RS01335. KEGG R00833.
- Acetyl-CoA + Propionyl-CoA <-> CoA + 2-Methylacetoacetyl-CoA in the cytosol. acetyl-CoA:propanoyl-CoA 2-C-acetyltransferase (EC 2.3.1.16, 2.3.1.9), encoded by ANT_RS02460. KEGG R00927.
- HMG-CoA -> H2O + 3-Methylglutaconyl-CoA in the cytosol. (S)-3-Hydroxy-3-methylglutaryl-CoA hydro-lyase (trans-3-methylglutaconyl-CoA-forming) (EC 4.2.1.18), no gene assigned. KEGG R02085.
- ADP + Phosphate + H+ + 3-Methylglutaconyl-CoA -> ATP + H2CO3 + Dimethylacryloyl-CoA in the cytosol. 3-Methylcrotonoyl-CoA:carbon-dioxide ligase (ADP-forming) (EC 6.4.1.4), no gene assigned. KEGG R04138.
- FADH2 + Dimethylacryloyl-CoA -> FAD + H+ + Isovaleryl-CoA in the cytosol. 3-Methylbutanoyl-CoA:(acceptor) 2,3-oxidoreductase (EC 1.3.8.4, 1.3.99.10, 1.3.99.3), no gene assigned. KEGG R04095.